biotin biosynthesis I in Dialister sp. UBA1703
Subsystem of 1946415.0 (lanl/friendlyNets), a genome-scale metabolic model of Dialister sp. UBA1703. It holds 6 reactions and 5 genes.
The model file names no subsystems; reactions are grouped by the subsystem or pathway that their identifiers have in BiGG, VMH, KEGG or MetaCyc, so a group may be only a fragment of its pathway.

1. 3-oxo-glutaryl-[acp] methyl ester synthase
   Malonyl-acp-methyl-ester + Malonyl-acyl-carrierprotein- <=> CO2 + ACP + 3-Ketoglutaryl-ACP-methyl-ester  (cytosol)
   Genes: MCI6791719.1

2. 3-oxo-glutaryl-[acp] methyl ester reductase, EC 1.1.1.100
   3-Ketoglutaryl-ACP-methyl-ester + NADPH + H+ <=> 3-Hydroxyglutaryl-ACP-methyl-ester + NADP  (cytosol)
   Genes: MCI6791717.1

3. RXN-11477, EC 4.2.1.59
   3-Hydroxyglutaryl-ACP-methyl-ester => Enoylglutaryl-ACP-methyl-esters + H2O  (cytosol)
   Genes: MCI6791898.1

4. 3-oxo-pimeloyl-[acp] methyl ester reductase, EC 1.1.1.100
   3-Ketopimeloyl-ACP-methyl-esters + NADPH + H+ <=> NADP + 3-hydroxypimeloyl-ACP-methyl-esters  (cytosol)
   Genes: MCI6791717.1

5. RXN-11481, EC 4.2.1.59
   3-hydroxypimeloyl-ACP-methyl-esters => Enoylpimeloyl-ACP-methyl-esters + H2O  (cytosol)
   Genes: MCI6791898.1

6. biotin synthase, EC 2.8.1.6
   2 S-Adenosyl-L-methionine + L-Cysteine + Dethiobiotin => L-Alanine + 2 L-Methionine + BIOT + 2 5'-Deoxyadenosine  (cytosol)
   Genes: MCI6791855.1 or MCI6791854.1